Xylene degradation in Bacillus weihenstephanensis (strain KBAB4)
Subsystem of Path2Models BMID000000141374, a genome-scale metabolic model of Bacillus weihenstephanensis (strain KBAB4). It holds 7 reactions and 10 genes.
The model assigns no subsystems; reactions are grouped by the KEGG pathway of their KEGG reaction, so a group may be only a fragment of its pathway. Arrows are two-way because the pipeline did not curate directions.

1. acetaldehyde:NAD+ oxidoreductase (CoA-acetylating) (MNXR353_i), EC 1.2.1.10
   H(+) + NADH(2-) + acetyl-CoA(4-) <=> CoA + acetaldehyde + NAD(+)  (intracellular)
   Genes: BcerKBAB4_4218 or MetaCyc_GHRU_871_MONOMER or MetaCyc_GHRU_1317_MONOMER or MetaCyc_GHRU_1393_MONOMER or MetaCyc_GHRU_2224_MONOMER or MetaCyc_GHRU_2749_MONOMER or MetaCyc_GHRU_3291_MONOMER
   KEGG R00228

2. 4-Methylbenzyl alcohol:NAD+ oxidoreductase (MNXR242_i), EC 1.1.1.90
   H(+) + NADH(2-) + p-tolualdehyde <=> 4-methylbenzyl alcohol + NAD(+)  (intracellular)
   Genes: BcerKBAB4_3334
   KEGG R05282

3. R05347 (MNXR169_i), EC 1.1.1.90
   H(+) + NADH(2-) + m-tolualdehyde <=> 3-methylbenzyl alcohol + NAD(+)  (intracellular)
   Genes: BcerKBAB4_3334
   KEGG R05347

4. R05348 (MNXR16033_i), EC 1.1.1.90
   H(+) + NADH(2-) + o-tolualdehyde <=> 2-Methylbenzyl alcohol + NAD(+)  (intracellular)
   Genes: BcerKBAB4_3334
   KEGG R05348

5. 2-Hydroxy-5-methyl-cis,cis-muconate 2-Oxo-5-methyl-cis-muconate isomerase (MNXR30526_i), EC 5.3.2.-
   2-Hydroxy-5-methyl-cis,cis-muconate <=> 5-methyl-2-oxo-3-hexene-1,6-dioate  (intracellular)
   Genes: BcerKBAB4_5171 or BcerKBAB4_5581
   KEGG R05389

6. R05297 (MNXR55808_i), EC 4.2.1.132, 4.2.1.80
   2-Hydroxy-cis-hex-2,4-dienoate + H2O <=> 4-hydroxy-2-oxohexanoate  (intracellular)
   KEGG R05297, R05864

7. R05298 (MNXR2998_i), EC 4.1.3.-, 4.1.3.39
   pyruvate + propanal <=> 4-hydroxy-2-oxohexanoate  (intracellular)
   KEGG R05298